Path2Models BMID000000142534: Xylene degradation
Organism: Enterobacter cloacae subsp. dissolvens SDM
3 reactions and 3 genes.
The model assigns no subsystems; reactions are grouped by the KEGG pathway of their KEGG reaction, so a group may be only a fragment of its pathway. Arrows are two-way because the pipeline did not curate directions.

- H(+) + NADH(2-) + acetyl-CoA(4-) ⇌ CoA + acetaldehyde + NAD(+) in the intracellular. acetaldehyde:NAD+ oxidoreductase (CoA-acetylating) (EC 1.2.1.10), encoded by A3UG_13005.
- H(+) + NADH(2-) + dioxygen + p-cumate ⇌ cis-5,6-dihydroxy-4-isopropylcyclohexa-1,3-dienecarboxylate + NAD(+) in the intracellular. R05247 (EC 1.13.11.-, 1.14.12.-), encoded by A3UG_18830.
- 2-Hydroxy-5-methyl-cis,cis-muconate ⇌ 5-methyl-2-oxo-3-hexene-1,6-dioate in the intracellular. 2-Hydroxy-5-methyl-cis,cis-muconate 2-Oxo-5-methyl-cis-muconate isomerase (EC 5.3.2.-), encoded by A3UG_11940.